One subsystem of nies144 (asaldivar93/haematococcus_lacustris), a genome-scale metabolic model of an organism or community that the file does not name: 25 reactions and 8 genes.

1. apoferritin Fe3-loading reaction (spontaneous)
   Apoferritin + Fe3+ → Transferrin[Fe(III)]2  (chloroplast)

2. transferrin[Fe(II)]2:NAD+ oxidoreductase, EC 1.16.1.2
   H+ + NADH + Transferrin[Fe(III)]2 ⇌ NAD+ + Transferrin[Fe(II)]2  (chloroplast)

3. release of Fe(II) from transferrin
   Transferrin[Fe(II)]2 → Apotransferrin + Fe2+  (chloroplast)

4. ferrochelatase, EC 4.99.1.1
   Fe2+ + Protoporphyrin IX → 2 H+ + Protoheme  (chloroplast)

5. biliverdin reductase (nad(p)h), EC 1.3.1.24
   Biliverdin + H+ + NADPH → Bilirubin + NADP+  (chloroplast)

6. chlorophyll a demetalase
   Chlorophyll a + H+ ⇌ Magnesium + Pheophytin a  (thylakoid)

7. divinyl chlorophyllide vinyl-reductase, EC 1.3.1.75
   Divinyl chlorophyllide a + H+ + NADPH ⇌ Chlorophyllide a + NADP+  (chloroplast)
   Genes: GFH17043.1 or GFH17043.1 or GFH17043.1

8. chlorophyllide a demetalase
   Chlorophyllide a ⇌ Magnesium + Pheophorbide a  (chloroplast)

9. pheophorbide demethoxycarbonylase
   3 H+ + Pheophorbide a ⇌ methyl formate + Pyropheophorbide a  (chloroplast)

10. S-adenosyl-L-methionine:Mg-protoporphyrin IX methyltransferase
   S-Adenosyl-L-methionine + Magnesium protoporphyrin IX ⇌ S-Adenosyl-L-homocysteine + H+ + Magnesium protoporphyrin IX monomethyl ester  (chloroplast)
   Genes: GFH10692.1 or GFH10692.1

11. Mg-protoporphyrin IX monomethyl ester (oxidative) cyclase I
   H+ + Magnesium protoporphyrin IX monomethyl ester + NADPH + O2 → H2O + 13(1)-Hydroxy-magnesium-protoporphyrin IX 13-monomethyl ester + NADP+  (chloroplast)
   Genes: GFH18744.1 or GFH07434.1

12. Mg-protoporphyrin IX monomethyl ester (oxidative) cyclase II, EC 1.14.13.81
   2 H+ + 13(1)-Hydroxy-magnesium-protoporphyrin IX 13-monomethyl ester + NADPH + O2 → 2 H2O + NADP+ + 13(1)-Oxo-magnesium-protoporphyrin IX 13-monomethyl ester  (chloroplast)
   Genes: GFH18744.1 or GFH07434.1

13. Mg-protoporphyrin IX monomethyl ester (oxidative) cyclase III
   NADPH + O2 + 13(1)-Oxo-magnesium-protoporphyrin IX 13-monomethyl ester → Divinylprotochlorophyllide a + 2 H2O + NADP+  (chloroplast)
   Genes: GFH18744.1 or GFH07434.1

14. divinylprotochlorophyllide vinyl-reductase
   Divinylprotochlorophyllide a + H+ + NADPH ⇌ NADP+ + Protochlorophyllide a  (chloroplast)
   Genes: GFH17043.1 or GFH17043.1 or GFH17043.1

15. protochlorophyllide reductase (light-independent)
   2 ATP + 2 Reduced ferredoxin + 2 H2O + Protochlorophyllide a → 2 ADP + Chlorophyllide a + 2 Oxidized ferredoxin + 2 Phosphate  (chloroplast)

16. porphobilinogen synthase, EC 4.2.1.24
   2 5-Amino-4-oxopentanoate + H+ → 2 H2O + Porphobilinogen  (chloroplast)
   Genes: GFH31402.1

17. uroporphyrinogen I synthase
   Hydroxymethylbilane → H2O + Uroporphyrinogen I  (chloroplast)

18. uroporphyrinogen I reductase
   3 NADP+ + Uroporphyrinogen I ⇌ 3 H+ + 3 NADPH + Uroporphyrin I  (chloroplast)

19. uroporphyrinogen decarboxylase (uroporphyrinogen I), EC 4.1.1.37
   4 H+ + Uroporphyrinogen I → 4 CO2 + Coproporphyrinogen I  (chloroplast)
   Genes: GFH14454.1 or GFH14454.1

20. coproporphyrinogen I oxidase
   Coproporphyrinogen I + 3 NADP+ ⇌ Coproporphyrin I + 3 H+ + 3 NADPH  (chloroplast)

21. uroporphyrinogen III oxidase
   3 NADP+ + Uroporphyrinogen III ⇌ 3 H+ + 3 NADPH + Uroporphyrin III  (chloroplast)

22. uroporphyrinogen decarboxylase (uroporphyrinogen III), EC 4.1.1.37
   4 H+ + Uroporphyrinogen III → 4 CO2 + Coproporphyrinogen III  (chloroplast)
   Genes: GFH14454.1 or GFH14454.1

23. coproporphyrinogen III oxidase
   Coproporphyrinogen III + 3 NADP+ ⇌ Coproporphyrin III + 3 H+ + 3 NADPH  (chloroplast)

24. glutamyl-tRNA reductase, EC 1.2.1.70
   L-Glutamyl-tRNA(Glu) + H+ + NADPH → L-Glutamate 1-semialdehyde + NADP+ + tRNA(Glu)  (chloroplast)
   Genes: GFH24984.1

25. glutamyl-tRNA synthetase, EC 6.1.1, 6.1.1.17, 6.1.1.24
   ATP + L-Glutamate + tRNA(Glu) → AMP + L-Glutamyl-tRNA(Glu) + H+ + Diphosphate  (chloroplast)
   Genes: GFH28877.1

Genes: GFH17043.1, GFH24984.1, GFH28877.1, GFH18744.1, GFH07434.1, GFH10692.1, GFH31402.1, GFH14454.1

Subsystem: G_Porphyrin and chlorophyll metabolism